AGORA2 Streptococcus mutans 21: Nucleotide salvage pathway
Organism: Streptococcus mutans 21
4 reactions and 7 genes.

- Adenine + 5-Phospho-alpha-D-ribose 1-diphosphate -> AMP + Diphosphate in the cytosol. Adenine Phosphoribosyltransferase (EC 2.4.2.7, 2.4.2.8), encoded by I6L88_RS02370 [WP_002263078.1] or SMU93_RS07310.
- Guanine + 5-Phospho-alpha-D-ribose 1-diphosphate -> GMP + Diphosphate in the cytosol. Guanine Phosphoribosyltransferase (EC 2.4.2.22, 2.4.2.7, 2.4.2.8), encoded by hpt [WP_002262637.1] or SMU93_RS04950.
- Hypoxanthine + 5-Phospho-alpha-D-ribose 1-diphosphate -> IMP + Diphosphate in the cytosol. Hypoxanthine Phosphoribosyltransferase (Hypoxanthine) (EC 2.4.2.8), encoded by hpt [WP_002262637.1] or SMU93_RS04950.
- 5-Phospho-alpha-D-ribose 1-diphosphate + uracil -> Diphosphate + UMP in the cytosol. uracil phosphoribosyltransferase (EC 2.4.2.9), encoded by SMU93_RS09315 and (SMU93_RS09315 or SMU93_RS00990 or WP_002266834.1).